One subsystem of 1247414.3 (emmamglass/PATHGENN), a genome-scale metabolic model of Neisseria gonorrhoeae NG-k51.05: 3 reactions and 3 genes.
The model file names no subsystems; reactions are grouped by the subsystem or pathway that their identifiers have in BiGG, VMH, KEGG or MetaCyc, so a group may be only a fragment of its pathway.
The model names genes by KEGG entries, such as nmd:NMBG2136_1006. These are probably homologs, not this organism's own genes.

1. (5-Glutamyl)-peptide:amino-acid 5-glutamyltransferase, EC 2.3.2.2
   L-3-Cyanoalanine + L-Glutamate <=> gamma-Glutamyl-beta-cyanoalanine + H2O  (cytosol)
   Genes: nmd:NMBG2136_1006 or ngk:NGK_0941

2. alpha-Aminopropiononitrile aminohydrolase, EC 3.5.5.1
   alpha-Aminopropiononitrile + 2 H2O + H+ <=> NH3 + D-Alanine  (cytosol)
   Genes: pse:NH8B_1273

3. gamma-Amino-gamma-cyanobutanoate aminohydrolase, EC 3.5.5.1
   4-Amino-4-cyanobutanoic acid + 2 H2O <=> NH3 + D-Glutamate  (cytosol)
   Genes: pse:NH8B_1273

Subsystem: Cyanoamino acid metabolism